Pyrimidine metabolism in Methylomonas methanica MC09
Subsystem of KBase model GCF_000214665.1, a genome-scale metabolic model of Methylomonas methanica MC09. It holds 33 reactions and 28 genes.
The model file names no subsystems; reactions are grouped by the subsystem or pathway that their identifiers have in BiGG, VMH, KEGG or MetaCyc, so a group may be only a fragment of its pathway.

reaction | equation | compartment | EC | gene rule | PMID
rxn00364_c0: ATP:CMP phosphotransferase | ATP + CMP + H+ <-> ADP + CDP | cytosol | 2.7.4.14, 2.7.4.25 | METME_RS09470 | -
rxn06076_c0: 2'-Deoxycytidine diphosphate:oxidized-thioredoxin 2'-oxidoreductase | CDP + trdrd -> H2O + dCDP + trdox | cytosol | 1.17.4.1 | METME_RS15670 or METME_RS15665 | -
rxn01673_c0: ATP:dCDP phosphotransferase | ATP + dCDP <-> ADP + dCTP | cytosol | 2.7.4.6 | METME_RS19780 | -
rxn01672_c0: dCTP aminohydrolase | H2O + H+ + dCTP -> NH3 + dUTP | cytosol | 3.5.4.13 | METME_RS21965 | -
rxn01678_c0: ATP:dUDP phosphotransferase | ATP + dUDP <-> ADP + dUTP | cytosol | 2.7.4.6 | METME_RS19780 | -
rxn01519_c0: dUTP nucleotidohydrolase | H2O + dUTP -> PPi + 2 H+ + dUMP | cytosol | 3.6.1.19, 3.6.1.23 | METME_RS16665 | -
rxn01521_c0: 2'-Deoxyuridine 5'-monophosphate phosphohydrolase | H2O + dUMP -> Phosphate + Deoxyuridine | cytosol | 3.1.3.5 | (METME_RS21580 and METME_RS08275) or METME_RS20225 | -
rxn01520_c0: 5,10-Methylenetetrahydrofolate:dUMP C-methyltransferase | 5-10-Methylenetetrahydrofolate + dUMP -> dTMP + Dihydrofolate | cytosol | 2.1.1.45 | METME_RS22210 | -
rxn01145_c0: Thymidylate 5'-phosphohydrolase | H2O + dTMP -> Phosphate + Thymidine | cytosol | 3.1.3.35, 3.1.3.5 | METME_RS21580 and METME_RS08275 | -
rxn01513_c0: ATP:dTMP phosphotransferase | ATP + H+ + dTMP <-> ADP + dTDP | cytosol | 2.7.4.12, 2.7.4.13, 2.7.4.9 | METME_RS17485 | -
rxn01512_c0: ATP:dTDP phosphotransferase | ATP + dTDP <-> ADP + TTP | cytosol | 2.7.4.6 | METME_RS19780 | -
rxn01219_c0: ATP:dCMP phosphotransferase | ATP + H+ + dCMP <-> ADP + dCDP | cytosol | 2.7.4.14, 2.7.4.25 | METME_RS09470 | -
rxn05289_c0: NADPH:oxidized-thioredoxin oxidoreductase | NADPH + H+ + trdox <-> NADP + trdrd | cytosol | 1.6.4.5, 1.8.1.9 | METME_RS15210 | -
rxn06075_c0: 2'-Deoxyuridine 5'-diphosphate:oxidized-thioredoxin 2'-oxidoreductase | UDP + trdrd -> H2O + dUDP + trdox | cytosol | 1.17.4.1 | METME_RS15670 or METME_RS15665 | -
rxn00409_c0: ATP:CDP phosphotransferase | ATP + CDP <-> ADP + CTP | cytosol | 2.7.4.6 | METME_RS19780 | -
rxn00410_c0: UTP:ammonia ligase(ADP-forming) | ATP + NH3 + UTP <-> ADP + Phosphate + CTP + 2 H+ | cytosol | 6.3.4.2 | METME_RS17090 | -
rxn00407_c0: CTP aminohydrolase | H2O + CTP + H+ -> NH3 + UTP | cytosol | 3.5.4.13 | METME_RS21965 | -
rxn00412_c0: UTP:L-glutamine amido-ligase (ADP-forming) | H2O + ATP + L-Glutamine + UTP -> ADP + Phosphate + L-Glutamate + CTP + 2 H+ | cytosol | 6.3.4.2 | METME_RS17090 | -
rxn00117_c0: ATP:UDP phosphotransferase | ATP + UDP <-> ADP + UTP | cytosol | 2.7.4.6 | METME_RS19780 | -
rxn01218_c0: 2'-Deoxycytidine 5'-monophosphate phosphohydrolase | H2O + dCMP -> Phosphate + Deoxycytidine | cytosol | 3.1.3.-, 3.1.3.5 | METME_RS21580 and METME_RS08275 | -
rxn00717_c0: Cytosine aminohydrolase | H2O + H+ + Cytosine -> NH3 + Uracil | cytosol | 3.5.4.1 | METME_RS23005 | -
rxn00776_c0: uracil hydro-lyase (adding D-ribose 5-phosphate;pseudouridine-5'-phosphate-forming) | Uracil + ribose-5-phosphate -> H2O + Pseudouridine 5'-phosphate | cytosol | 3.2.-.-, 4.2.1.70 | (METME_RS06495 and METME_RS11985) or (METME_RS22185 and METME_RS16085 and METME_RS10910) | -
rxn00711_c0: UMP:diphosphate phospho-alpha-D-ribosyltransferase | Uracil + PRPP -> PPi + H+ + UMP | cytosol | 2.4.2.9 | METME_RS00545 | -
rxn00708_c0: Uridine 5'-monophosphate phosphohydrolase | H2O + UMP -> Phosphate + Uridine | cytosol | 3.1.3.5 | METME_RS21580 and METME_RS08275 | -
rxn00119_c0: ATP:UMP phosphotransferase | ATP + H+ + UMP -> ADP + UDP | cytosol | 2.7.4.14, 2.7.4.22, 2.7.4.4 | - | -
rxn01362_c0: Orotidine-5'-phosphate:diphosphate phospho-alpha-D-ribosyl-transferase | PRPP + Orotate -> PPi + H+ + Orotidylic acid | cytosol | 2.4.2.10 | METME_RS22265 | -
rxn00710_c0: orotidine-5'-phosphate carboxy-lyase (UMP-forming) | H+ + Orotidylic acid -> CO2 + UMP | cytosol | 4.1.1.23 | METME_RS02090 | -
rxn01465_c0: (S)-Dihydroorotate amidohydrolase | H2O + S-Dihydroorotate <-> H+ + N-Carbamoyl-L-aspartate | cytosol | 3.5.2.3 | METME_RS00535 and METME_RS18585 | -
rxn00363_c0: Cytidine-5'-monophosphate phosphohydrolase | H2O + CMP -> Phosphate + Cytidine | cytosol | 3.1.3.5, 3.1.3.91 | METME_RS21580 and METME_RS08275 | -
rxn00707_c0: ITP:cytidine 5'-phosphotransferase | ITP + Cytidine <-> CMP + H+ + IDP | cytosol | 2.7.1.48 | METME_RS09470 | -
rxn01025_c0: 5-Methylcytosine aminohydrolase | H2O + H+ + 5-Methylcytosine -> NH3 + Thymine | cytosol | 3.5.4.1 | METME_RS23005 | -
rxn00414_c0: hydrogen-carbonate:L-glutamine amido-ligase (ADP-forming, carbamate-phosphorylating) | H2O + 2 ATP + L-Glutamine + H2CO3 -> 2 ADP + Phosphate + L-Glutamate + 2 H+ + Carbamoylphosphate | cytosol | 6.3.5.5 | METME_RS16530 and METME_RS16525 | -
rxn01018_c0: Carbamoyl-phosphate:L-aspartate carbamoyltransferase | L-Aspartate + Carbamoylphosphate -> Phosphate + H+ + N-Carbamoyl-L-aspartate | cytosol | 2.1.3.2 | METME_RS00540 and METME_RS16150 | -